Model Exported from COBRA Toolbox (emilpaulitz/PCM): Glucosinolate biosynthesis
Organism: an organism or community that the file does not name
10 reactions and 4 genes.

1. L-Leucine:2-oxoglutarate aminotransferase, EC 2.6.1.42
   alpha-Ketoglutarate, 2-Oxoglutarate + L-Leucine <-> Glutamate + 4-Methyl-2-oxopentanoate  (chloroplast)
   Genes: LOC117837337

2. L-Valine:2-oxoglutarate aminotransferase, EC 2.6.1.42
   alpha-Ketoglutarate, 2-Oxoglutarate + L-Valine <-> Glutamate + 3-Methyl-2-oxobutanoate  (chloroplast)
   Genes: LOC117837337

3. L-Isoleucine:2-oxoglutarate aminotransferase, EC 2.6.1.42
   alpha-Ketoglutarate, 2-Oxoglutarate + H+, proton + L-Isoleucine <-> Glutamate + (S)-3-Methyl-2-oxopentanoic acid  (chloroplast)
   Genes: LOC117837337

4. 2-(3'-methylthio)hexylmalate hydroxymutase, EC 4.2.1.170
   2-(6'-Methylthio)hexylmalic acid -> 3-(6'-Methylthio)hexylmalic acid  (chloroplast)
   Genes: lcl_NC_048263.1_prot_XP_034605216.1_1178
   Note: Imported from aragem model, gpr from Uniprot

5. 2-(3'-methylthio)butylmalate hydroxymutase, EC 4.2.1.170
   2-(4'-Methylthio)butylmalic acid -> 3-(4'-Methylthio)butylmalic acid  (chloroplast)
   Genes: lcl_NC_048263.1_prot_XP_034605216.1_1178
   Note: Imported from aragem model, gpr from Uniprot

6. 2-(3'-methylthio)heptylmalate hydroxymutase, EC 4.2.1.170
   2-(7'-Methylthio)heptylmalic acid -> 3-(7'-Methylthio)heptylmalic acid  (chloroplast)
   Genes: lcl_NC_048263.1_prot_XP_034605216.1_1178
   Note: Imported from aragem model, gpr from Uniprot

7. 2-(3'-methylthio)propylmalate hydroxymutase, EC 4.2.1.170
   2-(3'-Methylthio)propylmalic acid -> 3-(3'-Methylthio)propylmalic acid  (chloroplast)
   Genes: lcl_NC_048263.1_prot_XP_034605216.1_1178
   Note: Imported from aragem model, gpr from Uniprot

8. 2-(3'-methylthio)pentylmalate hydroxymutase, EC 4.2.1.170
   2-(5'-Methylthio)pentylmalic acid -> 3-(5'-Methylthio)pentylmalic acid  (chloroplast)
   Genes: lcl_NC_048263.1_prot_XP_034605216.1_1178
   Note: Imported from aragem model, gpr from Uniprot

9. tetrahomomethionine:2-oxo-acid aminotransferase, EC 2.6.1.-
   2-Oxo-8-methylthiooctanoic acid + L-Amino acid -> 2-Oxo acid + Tetrahomomethionine  (chloroplast)
   Genes: lcl_NC_048263.1_prot_XP_034577649.1_4085
   Note: Imported from aragem model, gpr from Uniprot

10. L-methionine:2-oxo-acid aminotransferase, EC 2.6.1.88
   L-Methionine + 2-Oxo acid -> L-Amino acid + 4-Methylthio-2-oxobutanoic acid  (chloroplast)
   Genes: LOC117836492
   Note: Evidence and GPR from Uniprot or BRENDA